Pathway: Carbon metabolism - Cryptococcus decagattii
KEGG pathway cdec01200
Organism: Cryptococcus decagattii (Eukaryotes > Fungi > Basidiomycetes > Tremellomycetes)
The steps and any description are KEGG's general ones. This genome's genes are matched to them by orthology.
Class: Pathway map

Carbon metabolism is the most basic aspect of life. This map presents an overall view of central carbon metabolism, where the number of carbons is shown for each compound denoted by a circle, excluding a cofactor (CoA, CoM, THF, or THMPT) that is replaced by an asterisk. The map contains carbon utilization pathways of glycolysis (map00010), pentose phosphate pathway (map00030), and citrate cycle (map00020), and six known carbon fixation pathways (map00710 and map00720) as well as some pathways of methane metabolism (map00680). The six carbon fixation pathways are: (1) reductive pentose phosphate cycle (Calvin cycle) in plants and cyanobacteria that perform oxygenic photosynthesis, (2) reductive citrate cycle in photosynthetic green sulfur bacteria and some chemolithoautotrophs, (3) 3-hydroxypropionate bi-cycle in photosynthetic green nonsulfur bacteria, two variants of 4-hydroxybutyrate pathways in Crenarchaeota called (4) hydroxypropionate-hydroxybutyrate cycle and (5) dicarboxylate-hydroxybutyrate cycle, and (6) reductive acetyl-CoA pathway in methanogenic bacteria.

## Pentose phosphate pathway (Pentose phosphate cycle) (module M00004, complete in this genome)
1) beta-D-Glucose 6-phosphate => D-Glucono-1,5-lactone 6-phosphate. beta-D-Glucose 6-phosphate + NADP+ <=> D-Glucono-1,5-lactone 6-phosphate + NADPH + H+ (R02736, EC 1.1.1.363, 1.1.1.49). Catalysed by glucose-6-phosphate 1-dehydrogenase: IAS62_002899 (89989672). Alternatively: beta-D-Glucose 6-phosphate + NAD+ <=> D-Glucono-1,5-lactone 6-phosphate + NADH + H+ (R10907, EC 1.1.1.363). Catalysed by glucose-6-phosphate 1-dehydrogenase: IAS62_002899.
2) D-Glucono-1,5-lactone 6-phosphate => 6-Phospho-D-gluconate. D-Glucono-1,5-lactone 6-phosphate + H2O <=> 6-Phospho-D-gluconate (R02035, EC 3.1.1.31). Catalysed by 6-phosphogluconolactonase: IAS62_000319 (89987095), IAS62_004329 (89991101).
3) 6-Phospho-D-gluconate => D-Ribulose 5-phosphate. 6-Phospho-D-gluconate + NADP+ <=> D-Ribulose 5-phosphate + CO2 + NADPH + H+ (R01528, EC 1.1.1.44). Catalysed by 6-phosphogluconate dehydrogenase: IAS62_004835 (89991606). Alternatively: 6-Phospho-D-gluconate + NAD+ <=> D-Ribulose 5-phosphate + CO2 + NADH + H+ (R10221, EC 1.1.1.343). Catalysed by 6-phosphogluconate dehydrogenase: IAS62_004835.
4) D-Ribulose 5-phosphate <=> D-Xylulose 5-phosphate (R01529, EC 5.1.3.1). Catalysed by ribulose-phosphate 3-epimerase: IAS62_001749 (89988523).
5) From the product of step 3: D-Ribulose 5-phosphate <=> D-Ribose 5-phosphate. D-Ribose 5-phosphate <=> D-Ribulose 5-phosphate (R01056, EC 5.3.1.6). Catalysed by ribose 5-phosphate isomerase A: IAS62_005215 (89991985); ribose 5-phosphate isomerase B: IAS62_001599 (89988374).
6) D-Ribose 5-phosphate + D-Xylulose 5-phosphate <=> Sedoheptulose 7-phosphate + D-Glyceraldehyde 3-phosphate. Sedoheptulose 7-phosphate + D-Glyceraldehyde 3-phosphate <=> D-Ribose 5-phosphate + D-Xylulose 5-phosphate (R01641, EC 2.2.1.1). Catalysed by transketolase: IAS62_000567 (89987343).
7) Sedoheptulose 7-phosphate + D-Glyceraldehyde 3-phosphate <=> D-Erythrose 4-phosphate + D-Fructose 6-phosphate (R08575, EC 2.2.1.2). Catalysed by transaldolase: IAS62_002267 (89989041), IAS62_005046 (89991817).
8) D-Erythrose 4-phosphate + D-Xylulose 5-phosphate <=> D-Fructose 6-phosphate + D-Glyceraldehyde 3-phosphate. D-Fructose 6-phosphate + D-Glyceraldehyde 3-phosphate <=> D-Erythrose 4-phosphate + D-Xylulose 5-phosphate (R01067, EC 2.2.1.1). Catalysed by transketolase: IAS62_000567.
9) D-Fructose 6-phosphate <=> alpha-D-Glucose 6-phosphate. alpha-D-Glucose 6-phosphate <=> D-Fructose 6-phosphate (R13199, EC 5.3.1.9). Catalysed by glucose-6-phosphate isomerase: IAS62_002165 (89988939).
10) alpha-D-Glucose 6-phosphate <=> beta-D-Glucose 6-phosphate (R02739, EC 5.3.1.9). Catalysed by glucose-6-phosphate isomerase: IAS62_002165.

## Glycolysis (Embden-Meyerhof pathway), glucose => pyruvate (module M00001, complete in this genome)
1) alpha-D-Glucose => alpha-D-Glucose 6-phosphate. ATP + alpha-D-Glucose <=> ADP + alpha-D-Glucose 6-phosphate (R01786, EC 2.7.1.1). Catalysed by hexokinase: IAS62_003320 (89990093), IAS62_005630 (89992400).
2) alpha-D-Glucose 6-phosphate <=> D-Fructose 6-phosphate. Reaction R13199 (IAS62_002165), as in step 9 of module M00004.
3) D-Fructose 6-phosphate => D-Fructose 1,6-bisphosphate. ATP + D-Fructose 6-phosphate <=> ADP + D-Fructose 1,6-bisphosphate (R00756, EC 2.7.1.11). Catalysed by 6-phosphofructokinase 1: IAS62_000113 (89986889).
4) D-Fructose 1,6-bisphosphate <=> Glycerone phosphate + D-Glyceraldehyde 3-phosphate (R01068, EC 4.1.2.13). Catalysed by fructose-bisphosphate aldolase, class II: IAS62_001361 (89988136), IAS62_003082 (89989855).
5) Glycerone phosphate <=> D-Glyceraldehyde 3-phosphate. D-Glyceraldehyde 3-phosphate <=> Glycerone phosphate (R01015, EC 5.3.1.1). Catalysed by triosephosphate isomerase (TIM): IAS62_004230 (89991002).
6) D-Glyceraldehyde 3-phosphate <=> 3-Phospho-D-glyceroyl phosphate. D-Glyceraldehyde 3-phosphate + Orthophosphate + NAD+ <=> 3-Phospho-D-glyceroyl phosphate + NADH + H+ (R01061, EC 1.2.1.12). Catalysed by glyceraldehyde 3-phosphate dehydrogenase (phosphorylating): IAS62_004038 (89990810), IAS62_006167 (89992936).
7) 3-Phospho-D-glyceroyl phosphate <=> 3-Phospho-D-glycerate. ATP + 3-Phospho-D-glycerate <=> ADP + 3-Phospho-D-glyceroyl phosphate (R01512, EC 2.7.2.3). Catalysed by phosphoglycerate kinase: IAS62_002795 (89989568).
8) 3-Phospho-D-glycerate <=> 2-Phospho-D-glycerate. 2-Phospho-D-glycerate <=> 3-Phospho-D-glycerate (R01518, EC 5.4.2.12). Catalysed by 2,3-bisphosphoglycerate-independent phosphoglycerate mutase: IAS62_004762 (89991533).
9) 2-Phospho-D-glycerate <=> Phosphoenolpyruvate. 2-Phospho-D-glycerate <=> Phosphoenolpyruvate + H2O (R00658, EC 4.2.1.11). Catalysed by enolase 1/2/3: IAS62_000851 (89987627), IAS62_006489 (89993257).
10) Phosphoenolpyruvate => Pyruvate. ATP + Pyruvate <=> ADP + Phosphoenolpyruvate (R00200, EC 2.7.1.40). Catalysed by pyruvate kinase: IAS62_001229 (89988004).

## Formaldehyde assimilation, xylulose monophosphate pathway (module M00344, complete in this genome)
1) Formaldehyde => Glycerone. D-Xylulose 5-phosphate + Formaldehyde <=> D-Glyceraldehyde 3-phosphate + Glycerone (R01440, EC 2.2.1.3). Catalysed by dihydroxyacetone synthase: IAS62_005740 (89992510), IAS62_005826 (89992595).
2) Glycerone => Glycerone phosphate. ATP + Glycerone <=> ADP + Glycerone phosphate (R01011, EC 2.7.1.29). Catalysed by triose/dihydroxyacetone kinase / FAD-AMP lyase (cyclizing): IAS62_001115 (89987890), IAS62_001600 (89988375).
3) Glycerone phosphate <=> D-Fructose 1,6-bisphosphate. Reaction R01068 (IAS62_001361, IAS62_003082), as in step 4 of module M00001.
4) D-Fructose 1,6-bisphosphate => D-Fructose 6-phosphate. D-Fructose 1,6-bisphosphate + H2O <=> D-Fructose 6-phosphate + Orthophosphate (R00762, EC 3.1.3.11). Catalysed by fructose-1,6-bisphosphatase I: IAS62_003671 (89990443).

## Citrate cycle, first carbon oxidation, oxaloacetate => 2-oxoglutarate (module M00010, complete in this genome)
1) Oxaloacetate + Acetyl-CoA <=> Citrate. Citrate + CoA <=> Acetyl-CoA + H2O + Oxaloacetate (R00351, EC 2.3.3.1). Catalysed by citrate synthase: IAS62_003667 (89990439).
2) Citrate => Isocitrate. Citrate <=> cis-Aconitate + H2O (R01325, EC 4.2.1.3). Catalysed by aconitate hydratase: IAS62_000403 (89987179), IAS62_002726 (89989499). Then: Isocitrate <=> cis-Aconitate + H2O (R01900, EC 4.2.1.3). Catalysed by aconitate hydratase: IAS62_000403, IAS62_002726. Alternatively: Citrate <=> Isocitrate (R01324, EC 4.2.1.3). Catalysed by aconitate hydratase: IAS62_000403, IAS62_002726.
3) Isocitrate => 2-Oxoglutarate. Isocitrate + NADP+ <=> Oxalosuccinate + NADPH + H+ (R01899, EC 1.1.1.42). Catalysed by isocitrate dehydrogenase: IAS62_002169 (89988943). Then: Oxalosuccinate <=> 2-Oxoglutarate + CO2 (R00268, EC 1.1.1.42). Catalysed by isocitrate dehydrogenase: IAS62_002169. Alternatively: Isocitrate + NADP+ <=> 2-Oxoglutarate + CO2 + NADPH + H+ (R00267, EC 1.1.1.42). Catalysed by isocitrate dehydrogenase: IAS62_002169. Alternatively: Isocitrate + NAD+ <=> 2-Oxoglutarate + CO2 + NADH + H+ (R00709, EC 1.1.1.41). Catalysed by isocitrate dehydrogenase (NAD+): IAS62_001960 (89988734), IAS62_005293 (89992063).

## Glyoxylate cycle (module M00012, complete in this genome)
1) Acetyl-CoA + Oxaloacetate <=> Citrate. Reaction R00351 (IAS62_003667), as in step 1 of module M00010.
2) Citrate => cis-Aconitate. Reaction R01325 (IAS62_000403, IAS62_002726), as in step 2 of module M00010.
3) cis-Aconitate => Isocitrate. Reaction R01900 (IAS62_000403, IAS62_002726), as in step 2 of module M00010.
4) Isocitrate => Glyoxylate. Isocitrate <=> Succinate + Glyoxylate (R00479, EC 4.1.3.1). Catalysed by isocitrate/methylisocitrate lyase: IAS62_002591 (89989364).
5) Acetyl-CoA + Glyoxylate <=> (S)-Malate. (S)-Malate + CoA <=> Acetyl-CoA + H2O + Glyoxylate (R00472, EC 2.3.3.9). Catalysed by malate synthase: IAS62_005461 (89992231).
6) (S)-Malate <=> Oxaloacetate. (S)-Malate + NAD+ <=> Oxaloacetate + NADH + H+ (R00342, EC 1.1.1.37). Catalysed by malate dehydrogenase: IAS62_002882 (89989655), IAS62_002917 (89989690).

## Glycine cleavage system (module M00621, complete in this genome)
1) Glycine + Lipoylprotein <=> [Protein]-S8-aminomethyldihydrolipoyllysine + CO2 (R03425, EC 1.4.4.2). Catalysed by glycine cleavage system P protein (glycine dehydrogenase): IAS62_001443 (89988218).
2) [Protein]-S8-aminomethyldihydrolipoyllysine + Tetrahydrofolate <=> Dihydrolipoylprotein + 5,10-Methylenetetrahydrofolate + Ammonia (R04125, EC 2.1.2.10). Catalysed by glycine cleavage system T protein (aminomethyltransferase): IAS62_001097 (89987872).
3) Dihydrolipoylprotein => Lipoylprotein. Dihydrolipoylprotein + NAD+ <=> Lipoylprotein + NADH + H+ (R03815, EC 1.8.1.4). Catalysed by dihydrolipoyl dehydrogenase: IAS62_005138 (89991908).
4) From the substrate of step 2: Glycine + Tetrahydrofolate => Ammonia + 5,10-Methylenetetrahydrofolate. Glycine + Tetrahydrofolate + NAD+ <=> 5,10-Methylenetetrahydrofolate + Ammonia + CO2 + NADH + H+ (R01221, EC 1.4.1.27). Catalysed by glycine cleavage system P protein (glycine dehydrogenase): IAS62_001443; dihydrolipoyl dehydrogenase: IAS62_005138; glycine cleavage system T protein (aminomethyltransferase): IAS62_001097; glycine cleavage system H protein: IAS62_006446 (89993214).

## Citrate cycle (TCA cycle, Krebs cycle) (module M00009, partly present)
1) Acetyl-CoA + Oxaloacetate <=> Citrate. Reaction R00351 (IAS62_003667), as in step 1 of module M00010.
2) Citrate => Isocitrate. Reaction R01325 (IAS62_000403, IAS62_002726), as in step 2 of module M00010. Then: Reaction R01900 (IAS62_000403, IAS62_002726), as in step 2 of module M00010. Alternatively: Reaction R01324 (IAS62_000403, IAS62_002726), as in step 2 of module M00010.
3) Isocitrate => 2-Oxoglutarate. Reaction R01899 (IAS62_002169), as in step 3 of module M00010. Then: Reaction R00268 (IAS62_002169), as in step 3 of module M00010. Alternatively: Reaction R00267 (IAS62_002169), as in step 3 of module M00010. Alternatively: Reaction R00709 (IAS62_001960, IAS62_005293), as in step 3 of module M00010.
4) 2-Oxoglutarate + Enzyme N6-(lipoyl)lysine => [Dihydrolipoyllysine-residue succinyltransferase] S-succinyldihydrolipoyllysine. 2-Oxoglutarate + Thiamin diphosphate <=> 3-Carboxy-1-hydroxypropyl-ThPP + CO2 (R00621, EC 1.2.4.2). Catalysed by 2-oxoglutarate dehydrogenase E1 component: IAS62_003228 (89990001). Then: 3-Carboxy-1-hydroxypropyl-ThPP + Enzyme N6-(lipoyl)lysine <=> [Dihydrolipoyllysine-residue succinyltransferase] S-succinyldihydrolipoyllysine + Thiamin diphosphate (R03316, EC 1.2.4.2). Catalysed by 2-oxoglutarate dehydrogenase E1 component: IAS62_003228. Alternatively: 2-Oxoglutarate + Enzyme N6-(lipoyl)lysine <=> [Dihydrolipoyllysine-residue succinyltransferase] S-succinyldihydrolipoyllysine + CO2 (R01700, EC 1.2.4.2). Catalysed by 2-oxoglutarate dehydrogenase E1 component: IAS62_003228.
5) [Dihydrolipoyllysine-residue succinyltransferase] S-succinyldihydrolipoyllysine => Succinyl-CoA + Enzyme N6-(dihydrolipoyl)lysine. Reaction R02570. No gene is listed for this step.
6) Enzyme N6-(dihydrolipoyl)lysine => Enzyme N6-(lipoyl)lysine. Enzyme N6-(dihydrolipoyl)lysine + NAD+ <=> Enzyme N6-(lipoyl)lysine + NADH + H+ (R07618, EC 1.8.1.4). Catalysed by dihydrolipoyl dehydrogenase: IAS62_005138.
7) Succinyl-CoA <=> Succinate. GTP + Succinate + CoA <=> GDP + Orthophosphate + Succinyl-CoA (R00432, EC 6.2.1.4). Catalysed by succinyl-CoA synthetase alpha subunit: IAS62_002777 (89989550); succinyl-CoA synthetase beta subunit: IAS62_001685 (89988459). Alternatively: ITP + Succinate + CoA <=> IDP + Orthophosphate + Succinyl-CoA (R00727, EC 6.2.1.4). Catalysed by succinyl-CoA synthetase alpha subunit: IAS62_002777; succinyl-CoA synthetase beta subunit: IAS62_001685.
8) Succinate <=> Fumarate. Quinone + Succinate <=> Hydroquinone + Fumarate (R02164, EC 1.3.5.1). Catalysed by succinate dehydrogenase (ubiquinone) flavoprotein subunit: IAS62_002425 (89989198); succinate dehydrogenase (ubiquinone) iron-sulfur subunit: IAS62_002916 (89989689); succinate dehydrogenase (ubiquinone) cytochrome b560 subunit: IAS62_003354 (89990127); succinate dehydrogenase (ubiquinone) membrane anchor subunit: IAS62_003130 (89989903).
9) Fumarate <=> (S)-Malate. (S)-Malate <=> Fumarate + H2O (R01082, EC 4.2.1.2). Catalysed by fumarate hydratase, class II: IAS62_001380 (89988155).
10) (S)-Malate <=> Oxaloacetate. Reaction R00342 (IAS62_002882, IAS62_002917), as in step 6 of module M00012.

## Photorespiration (module M00532, partly present)
1) D-Ribulose 1,5-bisphosphate => 2-Phosphoglycolate + 3-Phospho-D-glycerate. Reaction R03140. No gene is listed for this step.
2) 2-Phosphoglycolate => Glycolate. Reaction R01334. No gene is listed for this step.
3) Glycolate + Oxygen <=> Glyoxylate + Hydrogen peroxide (R00475, EC 1.1.3.15). Catalysed by (S)-2-hydroxy-acid oxidase: IAS62_000461 (89987237).
4) Hydrogen peroxide => Oxygen. 2 Hydrogen peroxide <=> Oxygen + 2 H2O (R00009, EC 1.11.1.6). Catalysed by catalase: IAS62_000756 (89987532), IAS62_000790 (89987566).
5) From the product of step 3: Glyoxylate + L-Glutamate => 2-Oxoglutarate + Glycine. Glycine + 2-Oxoglutarate <=> Glyoxylate + L-Glutamate (R00372, EC 2.6.1.44). Catalysed by alanine-glyoxylate transaminase / serine-glyoxylate transaminase / serine-pyruvate transaminase: IAS62_000696 (89987472).
- Alternative to step 5: Glyoxylate => Glycine. L-Alanine + Glyoxylate <=> Pyruvate + Glycine (R00369, EC 2.6.1.44). Catalysed by alanine-glyoxylate transaminase / serine-glyoxylate transaminase / serine-pyruvate transaminase: IAS62_000696.
6) Glycine => L-Serine. 5,10-Methylenetetrahydrofolate + Glycine + H2O <=> Tetrahydrofolate + L-Serine (R00945, EC 2.1.2.1). Catalysed by glycine hydroxymethyltransferase: IAS62_000040 (89986816).
7) L-Serine + Glyoxylate <=> Hydroxypyruvate + Glycine (R00588, EC 2.6.1.45). Catalysed by alanine-glyoxylate transaminase / serine-glyoxylate transaminase / serine-pyruvate transaminase: IAS62_000696.
8) Hydroxypyruvate => D-Glycerate. Reaction R01388 or R01392. No gene is listed for this step.
9) D-Glycerate => 3-Phospho-D-glycerate. ATP + D-Glycerate <=> ADP + 3-Phospho-D-glycerate (R01514, EC 2.7.1.31). Catalysed by D-glycerate 3-kinase: IAS62_006178 (89992947).
10) From the product of step 7: Glycine => Ammonia. Reaction R01221 (IAS62_001443, IAS62_005138, IAS62_001097, IAS62_006446), as in step 4 of module M00621.

## Malonate semialdehyde pathway, propanoyl-CoA => acetyl-CoA (module M00013, partly present)
1) Propanoyl-CoA => Propenoyl-CoA. Propanoyl-CoA + Oxygen <=> Propenoyl-CoA + Hydrogen peroxide (R12356, EC 1.3.3.6). Catalysed by acyl-CoA oxidase: IAS62_005416 (89992186).
2) Propenoyl-CoA => 3-Hydroxypropionyl-CoA. 3-Hydroxypropionyl-CoA <=> Propenoyl-CoA + H2O (R03045, EC 4.2.1.17, 4.2.1.-). Catalysed by enoyl-CoA hydratase: IAS62_006175 (89992944); multifunctional beta-oxidation protein: IAS62_003986 (89990758).
3) 3-Hydroxypropionyl-CoA => 3-Hydroxypropanoate. 3-Hydroxypropanoate + CoA <=> 3-Hydroxypropionyl-CoA + H2O (R03158, EC 3.1.2.4). Catalysed by 3-hydroxyisobutyryl-CoA hydrolase: IAS62_003418 (89990190).
4) 3-Hydroxypropanoate => 3-Oxopropanoate. Reaction R01608. No gene is listed for this step.
5) 3-Oxopropanoate => Acetyl-CoA. 3-Oxopropanoate + CoA + NAD+ <=> Acetyl-CoA + CO2 + NADH + H+ (R00705, EC 1.2.1.18, 1.2.1.27). Catalysed by malonate-semialdehyde dehydrogenase (acetylating) / methylmalonate-semialdehyde dehydrogenase: IAS62_000466 (89987242), IAS62_006004 (89992773). Alternatively: 3-Oxopropanoate + CoA + NADP+ <=> Acetyl-CoA + CO2 + NADPH + H+ (R00706, EC 1.2.1.18). Catalysed by malonate-semialdehyde dehydrogenase (acetylating) / methylmalonate-semialdehyde dehydrogenase: IAS62_000466, IAS62_006004.

## Serine biosynthesis, glycerate-3P => serine (module M00020, partly present)
1) 3-Phospho-D-glycerate => 3-Phosphonooxypyruvate. 3-Phospho-D-glycerate + NAD+ <=> 3-Phosphonooxypyruvate + NADH + H+ (R01513, EC 1.1.1.95). Catalysed by D-3-phosphoglycerate dehydrogenase / 2-oxoglutarate reductase: IAS62_001658 (89988432).
2) 3-Phosphonooxypyruvate => O-Phospho-L-serine. O-Phospho-L-serine + 2-Oxoglutarate <=> 3-Phosphonooxypyruvate + L-Glutamate (R04173, EC 2.6.1.52). Catalysed by phosphoserine aminotransferase: IAS62_005709 (89992479).
3) O-Phospho-L-serine => L-Serine. Reaction R00582. No gene is listed for this step.

## C4-dicarboxylic acid cycle, phosphoenolpyruvate carboxykinase type (module M00170, partly present)
1) Phosphoenolpyruvate => Oxaloacetate. Reaction R00345. No gene is listed for this step.
2) Oxaloacetate <=> L-Aspartate. L-Aspartate + 2-Oxoglutarate <=> Oxaloacetate + L-Glutamate (R00355, EC 2.6.1.1). Catalysed by aspartate aminotransferase, mitochondrial: IAS62_005912 (89992681), IAS62_006275 (89993043).
3) L-Aspartate <=> Oxaloacetate. Reaction R00355 (IAS62_005912, IAS62_006275), as in step 2 of module M00170.
4) Oxaloacetate => Phosphoenolpyruvate. ATP + Oxaloacetate <=> ADP + Phosphoenolpyruvate + CO2 (R00341, EC 4.1.1.49). Catalysed by phosphoenolpyruvate carboxykinase (ATP): IAS62_002454 (89989227).

## Further reactions
- Crotonoyl-CoA <=> (S)-3-Hydroxybutanoyl-CoA. (S)-3-Hydroxybutanoyl-CoA <=> Crotonoyl-CoA + H2O (R03026, EC 4.2.1.17). Catalysed by enoyl-CoA hydratase: IAS62_006175.
- Acetoacetyl-CoA <=> Acetyl-CoA. 2 Acetyl-CoA <=> CoA + Acetoacetyl-CoA (R00238, EC 2.3.1.9). Catalysed by acetyl-CoA C-acetyltransferase: IAS62_001001 (89987776).
- D-Erythrose 4-phosphate + Glycerone phosphate => Sedoheptulose 1,7-bisphosphate. Sedoheptulose 1,7-bisphosphate <=> Glycerone phosphate + D-Erythrose 4-phosphate (R01829, EC 4.1.2.13). Catalysed by fructose-bisphosphate aldolase, class II: IAS62_001361, IAS62_003082.
- Pyruvate => Oxaloacetate. ATP + Pyruvate + HCO3- <=> ADP + Orthophosphate + Oxaloacetate (R00344, EC 6.4.1.1). Catalysed by pyruvate carboxylase: IAS62_003792 (89990564).
- (S)-Malate <=> Pyruvate. (S)-Malate + NAD+ <=> Pyruvate + CO2 + NADH + H+ (R00214, EC 1.1.1.38). Catalysed by malate dehydrogenase (oxaloacetate-decarboxylating): IAS62_002561 (89989334), IAS62_004102 (89990874).
- Pyruvate <=> L-Alanine. L-Alanine + 2-Oxoglutarate <=> Pyruvate + L-Glutamate (R00258, EC 2.6.1.2). Catalysed by alanine transaminase: IAS62_002717 (89989490).
- Acetate <=> Acetyl phosphate. ATP + Acetate <=> ADP + Acetyl phosphate (R00315, EC 2.7.2.1). Catalysed by acetate kinase: IAS62_006330 (89993098).
- Acetate => Acetyl-CoA. ATP + Acetate + CoA <=> AMP + Diphosphate + Acetyl-CoA (R00235, EC 6.2.1.1). Catalysed by acetyl-CoA synthetase: IAS62_001634 (89988408).
- (S)-Malate <=> Pyruvate + CO2. (S)-Malate + NADP+ <=> Pyruvate + CO2 + NADPH + H+ (R00216, EC 1.1.1.40). Catalysed by malate dehydrogenase (oxaloacetate-decarboxylating)(NADP+): IAS62_006389 (89993157).
- O-Acetyl-L-serine + Hydrogen sulfide => L-Cysteine. O-Acetyl-L-serine + Hydrogen sulfide <=> L-Cysteine + Acetate (R00897, EC 2.5.1.47). Catalysed by cysteine synthase: IAS62_000743 (89987519), IAS62_005503 (89992273).
- D-Ribose 5-phosphate <=> 5-Phospho-alpha-D-ribose 1-diphosphate. ATP + D-Ribose 5-phosphate <=> AMP + 5-Phospho-alpha-D-ribose 1-diphosphate (R01049, EC 2.7.6.1). Catalysed by ribose-phosphate pyrophosphokinase: IAS62_002817 (89989590), IAS62_006204 (89992973).
- Pyruvate => Acetyl-CoA. Pyruvate + CoA + NAD+ <=> Acetyl-CoA + CO2 + NADH + H+ (R00209, EC 1.2.1.104). Catalysed by pyruvate dehydrogenase E1 component subunit alpha: IAS62_004169 (89990941); pyruvate dehydrogenase E1 component subunit beta: IAS62_000710 (89987486); dihydrolipoyl dehydrogenase: IAS62_005138; pyruvate dehydrogenase E2 component (dihydrolipoyllysine-residue acetyltransferase): IAS62_000421 (89987197).
- Butanoyl-CoA => Crotonoyl-CoA. Butanoyl-CoA + FAD <=> FADH2 + Crotonoyl-CoA (R01175, EC 1.3.3.6). Catalysed by acyl-CoA oxidase: IAS62_005416.
- (S)-3-Hydroxybutanoyl-CoA <=> Acetoacetyl-CoA. (S)-3-Hydroxybutanoyl-CoA + NADP+ <=> Acetoacetyl-CoA + NADPH + H+ (R01976, EC 1.1.1.157). Catalysed by 3-hydroxybutyryl-CoA dehydrogenase: IAS62_003010 (89989783).
- 2-Oxoglutarate => Succinyl-CoA. 2-Oxoglutarate + CoA + NAD+ <=> Succinyl-CoA + CO2 + NADH + H+ (R08549, EC 1.2.1.105). Catalysed by 2-oxoglutarate dehydrogenase E1 component: IAS62_003228; dihydrolipoyl dehydrogenase: IAS62_005138.
- alpha-D-Glucose 6-phosphate <=> beta-D-Fructose 6-phosphate (R02740, EC 5.3.1.9). Catalysed by glucose-6-phosphate isomerase: IAS62_002165.
- L-Serine => Ammonia + Pyruvate. L-Serine <=> Pyruvate + Ammonia (R00220, EC 4.3.1.17, 4.3.1.19). Catalysed by threonine dehydratase: IAS62_004871 (89991642); L-serine/L-threonine ammonia-lyase: IAS62_004485 (89991257), IAS62_004751 (89991522).
- Formate => CO2. Formate + NAD+ <=> H+ + CO2 + NADH (R00519, EC 1.17.1.9). Catalysed by formate dehydrogenase: IAS62_004070 (89990842).
- D-Gluconic acid => 6-Phospho-D-gluconate. ATP + D-Gluconic acid <=> ADP + 6-Phospho-D-gluconate (R01737, EC 2.7.1.12). Catalysed by gluconokinase: IAS62_000876 (89987652).
- Formaldehyde => Formate. S-Formylglutathione + H2O <=> Formate + Glutathione (R00527, EC 3.1.2.12). Catalysed by S-formylglutathione hydrolase: IAS62_005828 (89992597).
- Formaldehyde => Formate. S-(Hydroxymethyl)glutathione + NAD+ <=> S-Formylglutathione + NADH + H+ (R06983, EC 1.1.1.284). Catalysed by S-(hydroxymethyl)glutathione dehydrogenase / alcohol dehydrogenase: IAS62_005830 (89992599).
- D-Glucono-1,5-lactone => D-Gluconic acid. D-Glucono-1,5-lactone + H2O <=> D-Gluconic acid (R01519, EC 3.1.1.17). Catalysed by gluconolactonase: IAS62_005267 (89992037).

## Modules complete in this genome
- Formaldehyde assimilation, xylulose monophosphate pathway (M00344)
- Citrate cycle, first carbon oxidation, oxaloacetate => 2-oxoglutarate (M00010)
- Glyoxylate cycle (M00012)
- Glycolysis, core module involving three-carbon compounds (M00002)
- Pentose phosphate pathway (Pentose phosphate cycle) (M00004)
- PRPP biosynthesis, ribose-5P => PRPP (M00005)
- Pentose phosphate pathway, oxidative phase, glucose-6P => ribulose-5P (M00006)
- Glycolysis (Embden-Meyerhof pathway), glucose => pyruvate (M00001)
- Pentose phosphate pathway, non-oxidative phase, fructose-6P => ribose-5P (M00007)
- Glycine cleavage system (M00621)
- Pyruvate oxidation, pyruvate => acetyl-CoA (M00307)
